AGORA 1.03 Yersinia frederiksenii ATCC 33641: Sulfur metabolism
Organism: Yersinia frederiksenii ATCC 33641
10 reactions and 16 genes.

reaction | equation | compartment | EC | gene rule | PMID
APSRmq: Adenosine phosphosulfate reductase (Menaquinol) | Menaquinol 8 + Phosphoadenosine phosphosulfate -> 2 proton + Menaquinone 8 + adenosine 3,5-bismonophosphate(4-) + Sulfite | cytosol | - | 349966.3.peg.123 | -
THSFST: Thiosulfate Sulfurtransferase | hydrogen cyanide + thiosulfate(2-) <-> proton + Sulfite + thiocyanate | cytosol | - | g.1009.peg.469 | -
DMSORdmq: Dimethyl sulfoxide reductase (2-demethylmenaquinone) | 2-Demethylmenaquinol 8 [cytosol] + Dimethyl sulfoxide [extracellular space] -> 2-Demethylmenaquinone 8 [cytosol] + Dimethyl sulfide [extracellular space] + Water [extracellular space] | several | - | 349966.3.peg.775 and 349966.3.peg.776 and 349966.3.peg.777 and 349966.3.peg.778 and 349966.3.peg.779 | -
DMSORmq: Dimethyl sulfoxide reductase (Menaquinol) | Dimethyl sulfoxide [extracellular space] + Menaquinol 8 [cytosol] -> Dimethyl sulfide [extracellular space] + Water [extracellular space] + Menaquinone 8 [cytosol] | several | - | 349966.3.peg.775 and 349966.3.peg.776 and 349966.3.peg.777 and 349966.3.peg.778 and 349966.3.peg.779 | -
SADT2: Sulfate adenyltransferase | ATP + GTP + Water + sulfate -> 5-adenylyl sulfate(2-) + GDP + hydrogenphosphate + Diphosphate | cytosol | 2.7.7.4 | 349966.3.peg.119 or 349966.3.peg.120 | -
TAUDO: Taurine dioxygenase | 2-Oxoglutarate + O2 + Taurine -> Aminoacetaldehyde + carbon dioxide + proton + Sulfite + Succinate | cytosol | 1.14.11.17 | g.1009.peg.301 | -
TTHrdmq: Tetrathionate reductase (2-demethylmenaquinone) | 2-Demethylmenaquinol 8 [cytosol] + Tetrathionate [extracellular space] -> 2-Demethylmenaquinone 8 [cytosol] + 2 proton [cytosol] + 2 thiosulfate(2-) [extracellular space] | several | - | 349966.3.peg.1458 and 349966.3.peg.1459 and 349966.3.peg.1460 | -
TTHrmq: Tetrathionate reductase (Menaquinol) | Menaquinol 8 [cytosol] + Tetrathionate [extracellular space] -> 2 proton [cytosol] + Menaquinone 8 [cytosol] + 2 thiosulfate(2-) [extracellular space] | several | - | 349966.3.peg.1458 and 349966.3.peg.1459 and 349966.3.peg.1460 | -
PAAMOR: AMP,sulfite:thioredoxin-disulfide oxidoreductase(adenosine-5-phosphosulfate-forming) | Water + Phosphoadenosine phosphosulfate + Reduced thioredoxin -> AMP + 2 proton + hydrogenphosphate + Sulfite + Oxidized thioredoxin | cytosol | - | unknown gene and g.1009.peg.596 | -
TRDRr: Thioredoxin reductase (EC 1.8.1.9) | proton + Nicotinamide adenine dinucleotide phosphate - reduced + Oxidized thioredoxin <-> Nicotinamide adenine dinucleotide phosphate + Reduced thioredoxin | cytosol | - | g.1009.peg.737 or g.1009.peg.718 | -

Genes: 349966.3.peg.123, 349966.3.peg.775, 349966.3.peg.776, 349966.3.peg.777, 349966.3.peg.778, 349966.3.peg.779, g.1009.peg.596, 349966.3.peg.119, 349966.3.peg.120, g.1009.peg.301, g.1009.peg.469, g.1009.peg.737, g.1009.peg.718, 349966.3.peg.1458, 349966.3.peg.1459, 349966.3.peg.1460